pyruvate fermentation to isobutanol (engineered) in an organism or community that the file does not name
Subsystem of filtered-Reactions.tbl (DriesClose/Validation-PaRMMoSaHN), a genome-scale metabolic model of an organism or community that the file does not name. It holds 35 reactions and 13 genes.

1. Ethanol:NAD+ oxidoreductase, EC 1.1.1.1
   NAD + Ethanol <-> H+ + NADH + Acetaldehyde  (cytosol)
   Genes: OCPOBL_06535 or OCPOBL_15640
   KEGG R00754; MetaNetX MNXR95725

2. Glycerol:NAD+ oxidoreductase, EC 1.1.1.1
   NAD + Glycerol <-> H+ + NADH + D-Glyceraldehyde  (cytosol)
   Genes: OCPOBL_06535 or OCPOBL_15640 or OCPOBL_23490
   KEGG R01036; MetaNetX MNXR95709

3. Retinol:NAD+ oxidoreductase, EC 1.1.1.1
   NAD + Retinol <-> H+ + NADH + Retinal  (cytosol)
   Genes: OCPOBL_06535 or OCPOBL_15640
   KEGG R02124; MetaNetX MNXR103439

4. Propane-1,3-diol:NAD+ 1-oxidoreductase, EC 1.1.1.1
   H+ + NADH + Propanal <-> NAD + Optal  (cytosol)
   Genes: OCPOBL_06535 or OCPOBL_10960 or OCPOBL_14770 or OCPOBL_15640 or OCPOBL_18875
   KEGG R02377; MetaNetX MNXR95727

5. Phenylethylalcohol:NAD+ oxidoreductase, EC 1.1.1.1
   NAD + 2-phenylethanol <-> H+ + NADH + alpha-Tolualdehyde  (cytosol)
   Genes: OCPOBL_06535 or OCPOBL_15640
   KEGG R02611; MetaNetX MNXR95722

6. 4-Hydroxyphenylethanol:NAD+ oxidoreductase, EC 1.1.1.1
   NAD + Tyrosol <-> H+ + NADH + 4-Hydroxyphenylacetaldehyde  (cytosol)
   Genes: OCPOBL_06535 or OCPOBL_15640
   KEGG R04304; MetaNetX MNXR108795

7. rxn03282, EC 1.1.1.1
   NAD + 5beta-Cholestane-3alpha,7alpha,26-triol <-> H+ + NADH + 3alpha,7alpha-Dihydroxy-5beta-cholestan-26-al  (cytosol)
   Genes: OCPOBL_06535 or OCPOBL_15640
   KEGG R04805; MetaNetX MNXR109129

8. 3,4-Dihydroxyphenylethyleneglycol:NAD+ oxidoreductase, EC 1.1.1.1
   NAD + 3,4-Dihydroxyphenylethyleneglycol <-> H+ + NADH + 3,4-Dihydroxymandelaldehyde  (cytosol)
   Genes: OCPOBL_06535 or OCPOBL_15640
   KEGG R04880; MetaNetX MNXR94833

9. 3-Methylbutanol:NAD(P) oxidoreductase, EC 1.1.1.1
   NAD + Isoamyl alcohol <-> H+ + NADH + 3-Methylbutanal  (cytosol)
   Genes: OCPOBL_06535 or OCPOBL_15640
   MetaNetX MNXR95720

10. 1-hydroxymethylnaphthalene:NAD+ oxidoreductase, EC 1.1.1.1
   NAD + 1-Naphthalenemethanol <-> H+ + NADH + 1-Naphthaldehyde  (cytosol)
   Genes: OCPOBL_06535 or OCPOBL_15640
   KEGG R06917; MetaNetX MNXR110642

11. (2-naphthyl)methanol:NAD+ oxidoreductase, EC 1.1.1.1
   NAD + (2-Naphthyl)methanol <-> H+ + NADH + 2-Naphthaldehyde  (cytosol)
   Genes: OCPOBL_06535 or OCPOBL_15640
   KEGG R06927; MetaNetX MNXR110652

12. Trichloroethanol:NAD+ oxidoreductase, EC 1.1.1.1
   H+ + NADH + Chloral hydrate -> H2O + NAD + Trichloroethanol  (cytosol)
   Genes: OCPOBL_06535 or OCPOBL_15640
   KEGG R07105; MetaNetX MNXR110813

13. alcophosphamide:NAD+ oxidoreductase, EC 1.1.1.1
   H+ + NADH + Aldophosphamide <-> NAD + Alcophosphamide  (cytosol)
   Genes: OCPOBL_06535 or OCPOBL_15640
   KEGG R08281; MetaNetX MNXR111836

14. 2-phenyl-1,3-propanediol monocarbamate:NAD+ oxidoreductase, EC 1.1.1.1
   NAD + 2-Phenyl-1,3-propanediol monocarbamate <-> H+ + NADH + 3-Carbamoyl-2-phenylpropionaldehyde  (cytosol)
   Genes: OCPOBL_06535 or OCPOBL_15640
   KEGG R08306; MetaNetX MNXR111858

15. 4-hydroxy-5-phenyltetrahydro-1,3-oxazin-2-one:NAD+ oxidoreductase, EC 1.1.1.1
   NAD + 4-Hydroxy-5-phenyltetrahydro-1,3-oxazin-2-one <-> H+ + NADH + 5-Phenyl-1,3-oxazinane-2,4-dione  (cytosol)
   Genes: OCPOBL_06535 or OCPOBL_15640
   KEGG R08310; MetaNetX MNXR111862

16. trans-3-Chloro-2-propene-1-ol:NAD+ oxidoreductase, EC 1.1.1.1
   NAD + trans-3-Chloro-2-propene-1-ol <-> H+ + NADH + 3-Chloroallyl aldehyde  (cytosol)
   Genes: OCPOBL_06535 or OCPOBL_15640
   KEGG R05233; MetaNetX MNXR109409

17. cis-3-Chloro-2-propene-1-ol:NAD+ oxidoreductase, EC 1.1.1.1
   NAD + cis-3-Chloro-2-propene-1-ol <-> H+ + NADH + cis-3-Chloroallyl aldehyde  (cytosol)
   Genes: OCPOBL_06535 or OCPOBL_15640
   KEGG R05234; MetaNetX MNXR109410

18. (R)-2,3-Dihydroxy-3-methylbutanoate:NADP+ oxidoreductase (isomerizing), EC 1.1.1.86, 1.1.1.89
   NADP + (2R)-2,3-dihydroxy-3-methylbutanoate <-> H+ + NADPH + (2S)-2-hydroxy-2-methyl-3-oxobutanoate  (cytosol)
   Genes: OCPOBL_09750

19. (S)-2-Acetolactate pyruvate-lyase (carboxylating), EC 2.2.1.6, 4.1.3.18
   TPP + (2S)-2-hydroxy-2-methyl-3-oxobutanoate <-> Pyruvate + 2-Hydroxyethyl-ThPP  (cytosol)
   Genes: OCPOBL_03995 or OCPOBL_27655

20. pyruvate:pyruvate acetaldehydetransferase (decarboxylating), EC 2.2.1.6, 4.1.3.18
   2 Pyruvate + H+ -> CO2 + ALCTT  (cytosol)
   Genes: OCPOBL_03995 or OCPOBL_27655
   KEGG R00006; MetaNetX MNXR106335

21. 2-Acetolactate pyruvate-lyase (carboxylating), EC 2.2.1.6, 4.1.3.18
   ALCTT + TPP <-> Pyruvate + 2-Hydroxyethyl-ThPP  (cytosol)
   Genes: OCPOBL_03995 or OCPOBL_27655
   KEGG R03050; MetaNetX MNXR107912

22. pyruvate:thiamin diphosphate acetaldehydetransferase (decarboxylating), EC 2.2.1.6, 4.1.3.18
   Pyruvate + H+ + TPP -> CO2 + 2-Hydroxyethyl-ThPP  (cytosol)
   Genes: OCPOBL_03995 or OCPOBL_27655
   KEGG R00014; MetaNetX MNXR102428

23. (S)-2-Aceto-2-hydroxybutanoate pyruvate-lyase (carboxylating), EC 2.2.1.6, 4.1.3.18
   2-Hydroxyethyl-ThPP + 2-Oxobutyrate <-> TPP + 2-Aceto-2-hydroxybutanoate  (cytosol)
   Genes: OCPOBL_03995 or OCPOBL_27655

24. (S)-2-Aceto-2-hydroxybutanoate:NADP+ oxidoreductase (isomerizing), EC 1.1.1.86, 1.1.1.89
   2-Aceto-2-hydroxybutanoate <-> (R)-3-Hydroxy-3-methyl-2-oxopentanoate  (cytosol)
   Genes: OCPOBL_09750

25. (R)-2,3-Dihydroxy-3-methylpentanoate:NADP+ oxidoreductase (isomerizing), EC 1.1.1.86, 1.1.1.89
   NADP + 2,3-Dihydroxy-3-methylvalerate <-> H+ + NADPH + (R)-3-Hydroxy-3-methyl-2-oxopentanoate  (cytosol)
   Genes: OCPOBL_09750

26. ketol-acid reductoisomerase (2-Acetolactate), EC 1.1.1.86, 1.1.1.89
   H+ + NADPH + 2-Aceto-2-hydroxybutanoate <-> NADP + 2,3-Dihydroxy-3-methylvalerate  (cytosol)
   Genes: OCPOBL_09750

27. (R)-2,3-Dihydroxy-3-methylpentanoate hydro-lyase, EC 4.2.1.9
   2,3-Dihydroxy-3-methylvalerate -> H2O + 3MOP  (cytosol)
   Genes: OCPOBL_03990 or OCPOBL_16680 or OCPOBL_18315 or OCPOBL_24255

28. dihydroxy-acid dehydratase (2,3-dihydroxy-3-methylpentanoate), EC 4.2.1.9
   2,3-Dihydroxy-3-methylvalerate -> H2O + (R)-2-Oxo-3-methylpentanoate  (cytosol)
   Genes: OCPOBL_03990 or OCPOBL_16680 or OCPOBL_18315 or OCPOBL_24255

29. pyruvate:2-oxobutanoate acetaldehydetransferase (decarboxylating), EC 2.2.1.6, 4.1.3.18
   Pyruvate + H+ + 2-Oxobutyrate -> CO2 + 2-Aceto-2-hydroxybutanoate  (cytosol)
   Genes: OCPOBL_03995 or OCPOBL_27655

30. pyruvate:pyruvate acetaldehydetransferase (decarboxylating), EC 2.2.1.6, 4.1.3.18
   2 Pyruvate + H+ -> CO2 + (2S)-2-hydroxy-2-methyl-3-oxobutanoate  (cytosol)
   Genes: OCPOBL_03995 or OCPOBL_27655

31. (S)-2-Acetolactate methylmutase, EC 1.1.1.86, 1.1.1.89
   (2S)-2-hydroxy-2-methyl-3-oxobutanoate <-> 2-Oxo-3-hydroxyisovalerate  (cytosol)
   Genes: OCPOBL_09750

32. (R)-2,3-Dihydroxy-3-methylbutanoate:NADP+ oxidoreductase (isomerizing), EC 1.1.1.86, 1.1.1.89
   NADP + 2,3-Dihydroxy-isovalerate <-> H+ + NADPH + 2-Oxo-3-hydroxyisovalerate  (cytosol)
   Genes: OCPOBL_09750

33. 2,3-Dihydroxy-3-methylbutanoate:NADP+ oxidoreductase (isomerizing), EC 1.1.1.86, 1.1.1.89
   ALCTT + H+ + NADPH -> NADP + 2,3-Dihydroxy-isovalerate  (cytosol)
   Genes: OCPOBL_09750
   KEGG R03051; MetaNetX MNXR107913

34. 2,3-Dihydroxy-3-methylbutanoate hydro-lyase, EC 4.2.1.9
   2,3-Dihydroxy-isovalerate -> H2O + 3-Methyl-2-oxobutanoate  (cytosol)
   Genes: OCPOBL_03990 or OCPOBL_16680 or OCPOBL_18315 or OCPOBL_24255
   KEGG R01209; MetaNetX MNXR106867

35. (R)-2,3-Dihydroxy-3-methylbutanoate hydro-lyase, EC 4.2.1.9
   (2R)-2,3-dihydroxy-3-methylbutanoate -> H2O + 3-Methyl-2-oxobutanoate  (cytosol)
   Genes: OCPOBL_03990 or OCPOBL_16680 or OCPOBL_18315 or OCPOBL_24255